Alanine, aspartate and glutamate metabolism in an organism or community that the file does not name
Subsystem of AAA028N15 (celawson87/reverseEcology), a genome-scale metabolic model of an organism or community that the file does not name. It holds 8 reactions and 9 genes.
The model file names no subsystems; reactions are grouped by the subsystem or pathway that their identifiers have in BiGG, VMH, KEGG or MetaCyc, so a group may be only a fragment of its pathway.

reaction | equation | compartment | EC | gene rule | PMID
rxn00262_c: L-Aspartic acid:oxygen oxidoreductase (deaminating) | H2O + O2 + L-Aspartate => NH3 + H2O2 + Oxaloacetate | cytosol | 1.4.3.16, 1.4.3.2 | AAA028N15_CDS_72 | -
rxn00260_c: L-Aspartate:2-oxoglutarate aminotransferase | 2-Oxoglutarate + L-Aspartate <=> L-Glutamate + Oxaloacetate | cytosol | 2.6.1.1 | AAA028N15_CDS_129 or AAA028N15_CDS_574 | -
rxn00187_c: L-Glutamate:ammonia ligase (ADP-forming) | ATP + NH3 + L-Glutamate => ADP + Phosphate + L-Glutamine + H+ | cytosol | 6.3.1.2 | AAA028N15_CDS_735 | -
rxn00416_c: L-aspartate:L-glutamine amido-ligase (AMP-forming) | H2O + ATP + L-Aspartate + L-Glutamine => PPi + AMP + L-Glutamate + L-Asparagine | cytosol | 6.3.5.4 | AAA028N15_CDS_569 | -
rxn01204_c: 4-Aminobutanoate:2-oxoglutarate aminotransferase | 2-Oxoglutarate + GABA <=> L-Glutamate + 4-Oxobutanoate | cytosol | 2.6.1.19 | AAA028N15_CDS_145 | -
rxn01434_c: L-Citrulline:L-aspartate ligase (AMP-forming) | ATP + L-Aspartate + Citrulline <=> PPi + AMP + L-Argininosuccinate | cytosol | 6.3.4.5 | AAA028N15_CDS_1 | -
rxn00802_c: N-(L-Argininosuccinate) arginie-lyase | L-Argininosuccinate <=> L-Arginine + Fumarate | cytosol | 4.3.2.1 | AAA028N15_CDS_2 | -
rxn00278_c: L-Alanine:NAD+ oxidoreductase (deaminating) | H2O + NAD + L-Alanine <=> NADH + NH3 + Pyruvate + H+ | cytosol | 1.4.1.1 | AAA028N15_CDS_768 | -